Glutamate metabolism in Bacillus cereus VD140
Subsystem of AGORA2 Bacillus cereus VD140, a genome-scale metabolic model of Bacillus cereus VD140, version 2.01. It holds 15 reactions and 27 genes.

1. 1-pyrroline-5-carboxylate dehydrogenase (P5CD), EC 1.5.1.12
   1-Pyrroline-5-carboxylate + 2 Water + Nicotinamide adenine dinucleotide → L-glutamate + proton + Nicotinamide adenine dinucleotide - reduced  (cytosol)
   Genes: IIY_RS00210

2. ATP:L-glutamate 1-phosphotransferase (G1PT)
   ATP + L-glutamate + proton ⇌ ADP + L-Glutamyl 1-phosphate  (cytosol)
   Genes: IIY_RS25795 or WP_001036350.1

3. Glutamine Synthetase (GLNS), EC 6.3.1.2
   ATP + L-glutamate + Ammonium → ADP + L-glutamine + proton + hydrogenphosphate  (cytosol)
   Genes: 1053235.3.3985_18.peg

4. L-Glutamine:D-glutamyl-peptide 5-glutamyltransferase (GLUGT)
   D-Glutamyl-peptide + L-glutamine ⇌ 5-L-Glutamyl-D-glutamyl-peptide + Ammonium  (cytosol)
   Genes: IIY_RS19935 or WP_000635337.1

5. glutaminase (GLUN), EC 1.4.1.13, 1.4.7.1, 3.5.1.2, 3.5.1.38, 4.3.3.6, 6.3.4.2, 6.3.5.2, 6.3.5.4, 6.3.5.5
   L-glutamine + Water → L-glutamate + Ammonium  (cytosol)
   Genes: 1053235.3.3379.peg or 1053235.3.428.peg

6. Glutamate Decarboxylase (GLUDC), EC 4.1.1.15
   L-glutamate + proton → 4-Aminobutanoate + Carbon dioxide  (cytosol)
   Genes: (IIY_RS12540 or WP_001135433.1) or (WP_016118984.1 or WP_000084905.1 or IIY_RS19930)

7. 4-aminobutyrate transaminase (ABTA), EC 2.6.1.19
   4-Aminobutanoate + 2-Oxoglutarate → L-glutamate + Succinic semialdehyde  (cytosol)
   Genes: IIY_RS00290

8. glutamate dehydrogenase (NAD) (GLUDxi), EC 1.4.1.4
   L-glutamate + Water + Nicotinamide adenine dinucleotide → 2-Oxoglutarate + proton + Nicotinamide adenine dinucleotide - reduced + Ammonium  (cytosol)
   Genes: 1053235.3.1486_6.peg

9. D-alanine transaminase (ALATA_D), EC 2.6.1.21
   2-Oxoglutarate + D-alanine ⇌ D-Glutamate + Pyruvate  (cytosol)
   Genes: (IIY_RS26310 or IIY_RS09590) or (WP_016118908.1 or WP_000648387.1)

10. D-Glutamate hydro-lyase (cyclizing) (GLUHL)
   D-Glutamate ⇌ 5-Oxo-D-proline + Water  (cytosol)
   Genes: WP_016118667.1 or IIY_RS22355

11. glutamate racemase (GLUR), EC 5.1.1.3
   D-Glutamate ⇌ L-glutamate  (cytosol)
   Genes: 1053235.3.4804.peg or 1053235.3.796.peg

12. glutamate dehydrogenase (NADP) (GLUDy), EC 1.4.1.4
   L-glutamate + Water + Nicotinamide adenine dinucleotide phosphate ⇌ 2-Oxoglutarate + proton + Nicotinamide adenine dinucleotide phosphate - reduced + Ammonium  (cytosol)
   Genes: 1053235.3.1486_2.peg

13. L-Glutamate:NADP+ oxidoreductase (transaminating) (GLUOX), EC 1.4.1.13
   2 L-glutamate + Nicotinamide adenine dinucleotide phosphate ⇌ 2-Oxoglutarate + L-glutamine + proton + Nicotinamide adenine dinucleotide phosphate - reduced  (cytosol)
   Genes: (IIY_RS01065 or IIY_RS13635) and unknown gene

14. glutamate synthase (NADH2) (GLUSx), EC 1.4.1.13
   2-Oxoglutarate + L-glutamine + proton + Nicotinamide adenine dinucleotide - reduced → 2 L-glutamate + Nicotinamide adenine dinucleotide  (cytosol)
   Genes: 1053235.3.458_1.peg

15. 1-pyrroline-5-carboxylate dehydrogenase (PUTA3), EC 1.5.1.12
   L-Glutamate 5-semialdehyde + Water + Nicotinamide adenine dinucleotide → L-glutamate + 2 proton + Nicotinamide adenine dinucleotide - reduced  (cytosol)
   Genes: IIY_RS00210

Genes: IIY_RS00290, IIY_RS26310, IIY_RS09590, WP_016118908.1, WP_000648387.1, IIY_RS25795, WP_001036350.1, 1053235.3.3985_18.peg, IIY_RS12540, WP_001135433.1, WP_016118984.1, WP_000084905.1, IIY_RS19930, 1053235.3.1486_6.peg, 1053235.3.1486_2.peg, IIY_RS19935, WP_000635337.1, WP_016118667.1, IIY_RS22355, 1053235.3.3379.peg, 1053235.3.428.peg, IIY_RS01065, IIY_RS13635, 1053235.3.4804.peg, 1053235.3.796.peg, 1053235.3.458_1.peg, IIY_RS00210